iJO1366TRFBA (opencobra/cobratoolbox): Glycine and Serine Metabolism
Organism: Escherichia coli str. K-12 substr. MG1655
21 reactions.
The model file names no subsystems; reactions are grouped by the subsystem or pathway that their identifiers have in BiGG, VMH, KEGG or MetaCyc, so a group may be only a fragment of its pathway.

- ATP C10H12N5O13P3 + (R)-Glycerate -> D-Glycerate 2-phosphate + ADP C10H12N5O10P2 + H+ in the cytosol. Glycerate kinase (EC 2.7.1.165, 2.7.1.31), no gene assigned.
- N-Methyltryptophan + H2O + O2 -> Formaldehyde + Hydrogen peroxide + trp-L in the cytosol. N-methyltryptophan oxidase (EC 1.5.3.2), no gene assigned.
- 3-Phospho-D-glycerate + NAD+ -> 3-Phosphohydroxypyruvate + H+ + NADH in the cytosol. Phosphoglycerate dehydrogenase (EC 1.1.1.95), no gene assigned.
- 3-Phosphohydroxypyruvate + glu-L -> 2-Oxoglutarate + pser-L in the cytosol. Phosphoserine transaminase (EC 2.6.1.52), no gene assigned.
- H2O + pser-L -> Phosphate + ser-L in the cytosol. Phosphoserine phosphatase (L-serine) (EC 3.1.3.3), no gene assigned.
- ser-L + 5,6,7,8-Tetrahydrofolate -> Glycine + H2O + 5,10-Methylenetetrahydrofolate in the cytosol. Glycine hydroxymethyltransferase, reversible (EC 2.1.2.1), no gene assigned.
- Glycine + H2O + 5,10-Methylenetetrahydrofolate -> ser-L + 5,6,7,8-Tetrahydrofolate in the cytosol. Glycine hydroxymethyltransferase, reversible (EC 2.1.2.1), no gene assigned.
- NADP+ + ser-L -> 2-Aminomalonate semialdehyde + H+ + NADPH in the cytosol. L-serine dehydrogenase (EC 1.1.1.276), no gene assigned.
- 2-Aminomalonate semialdehyde + H+ + NADPH -> NADP+ + ser-D in the cytosol. D-serine dehydrogenase, no gene assigned.
- NADP+ + ser-D -> 2-Aminomalonate semialdehyde + H+ + NADPH in the cytosol. D-serine dehydrogenase, no gene assigned.
- 2-Aminomalonate semialdehyde + H+ + NADPH -> NADP+ + ser-L in the cytosol. L-serine dehydrogenase (EC 1.1.1.276), no gene assigned.
- ser-L -> Ammonium + Pyruvate in the cytosol. L-serine deaminase (EC 4.3.1.15, 4.3.1.17, 4.3.1.19), no gene assigned.
- ser-L -> Ammonium + Pyruvate in the cytosol. L-serine deaminase (EC 4.3.1.15, 4.3.1.17, 4.3.1.19), no gene assigned.
- ser-L -> Ammonium + Pyruvate in the cytosol. L-serine deaminase (EC 4.3.1.15, 4.3.1.17, 4.3.1.19), no gene assigned.
- ser-L -> Ammonium + Pyruvate in the cytosol. L-serine deaminase (EC 4.3.1.15, 4.3.1.17, 4.3.1.19), no gene assigned.
- ser-D -> Ammonium + Pyruvate in the cytosol. D-serine deaminase (EC 4.3.1.18), no gene assigned.
- Acetyl-CoA + Glycine -> L-2-Amino-3-oxobutanoate + CoA in the cytosol. Glycine C-acetyltransferase (EC 2.3.1.29, 2.3.1.37), no gene assigned.
- L-2-Amino-3-oxobutanoate + CoA -> Acetyl-CoA + Glycine in the cytosol. Glycine C-acetyltransferase (EC 2.3.1.29, 2.3.1.37), no gene assigned.
- H2O + pser-L -> Phosphate + ser-L in the periplasm. Phospho-L-serine phosphatase (periplasmic) (EC 3.1.3.3), no gene assigned.
- H2O + O2 + Sarcosine C3H7NO2 -> Formaldehyde + Glycine + Hydrogen peroxide in the cytosol. Sarcosine oxidase (EC 1.5.3.1), no gene assigned.
- NAD+ + thr-L -> L-2-Amino-3-oxobutanoate + H+ + NADH in the cytosol. L-threonine dehydrogenase (EC 1.1.1.103), no gene assigned.